Transport, extracellular in Bifidobacterium stercoris DSM 24849
Subsystem of AGORA2 Bifidobacterium stercoris DSM 24849, a genome-scale metabolic model of Bifidobacterium stercoris DSM 24849, version 2.01. It holds 149 reactions and 75 genes.

- meso-2,6-Diaminoheptanedioate [extracellular space] + H+ [extracellular space] <=> meso-2,6-Diaminoheptanedioate [cytosol] + H+ [cytosol]. meso-2,6-Diaminoheptanedioate transport via proton symport, reversible, no gene assigned.
- L-dopa [extracellular space] + H+ [extracellular space] => L-dopa [cytosol] + H+ [cytosol]. L-Dopa transport in via proton symport, no gene assigned.
- 4-Aminobenzoate [extracellular space] + H+ [extracellular space] => 4-Aminobenzoate [cytosol] + H+ [cytosol]. 4-aminobenzoic acid transport via proton symport, no gene assigned.
- 5-hydroxy-L-tryptophan [extracellular space] + H+ [extracellular space] => 5-hydroxy-L-tryptophan [cytosol] + H+ [cytosol]. L-Dopa transport in via proton symport, no gene assigned.
- Acetaldehyde [extracellular space] <=> Acetaldehyde [cytosol]. Acetaldehyde Reversible Transport, no gene assigned.
- N-acetyl-D-glucosamine [extracellular space] + Phosphoenolpyruvate [cytosol] => N-acetyl-D-glucosamine 6-phosphate(2-) [cytosol] + Pyruvate [cytosol]. N-Acetyl-D-glucosamine transport via PEP:Pyr PTS (EC 2.7.1.69), encoded by unknown gene and g.239977.CDS.1236 and unknown genes.
- Acetate [extracellular space] <=> Acetate [cytosol]. acetate transporter, no gene assigned.
- Adenine [extracellular space] + H+ [extracellular space] => Adenine [cytosol] + H+ [cytosol]. adenine transport in via proton symport, no gene assigned.
- L-alanyl-L-aspartate [extracellular space] + ATP [cytosol] + H2O [cytosol] => ADP [cytosol] + L-alanyl-L-aspartate [cytosol] + H+ [cytosol] + phosphate [cytosol]. L-alanyl-L-aspartate transport via ABC system, encoded by g.239977.CDS.1358 or g.239977.CDS.981 or (g.239977.CDS.1758 or g.239977.CDS.17 or g.239977.CDS.592) or g.239977.CDS.837.
- L-alanyl-L-glutamine [extracellular space] + ATP [cytosol] + H2O [cytosol] => ADP [cytosol] + L-alanyl-L-glutamine [cytosol] + H+ [cytosol] + phosphate [cytosol]. L-alanyl-L-glutamine transport via ABC system, encoded by g.239977.CDS.1358 or g.239977.CDS.981 or (g.239977.CDS.592 or g.239977.CDS.1758 or g.239977.CDS.17) or g.239977.CDS.837.
- L-alanyl-L-glutamate [extracellular space] + ATP [cytosol] + H2O [cytosol] => ADP [cytosol] + L-alanyl-L-glutamate [cytosol] + H+ [cytosol] + phosphate [cytosol]. L-alanyl-L-glutamate transport via ABC system, encoded by g.239977.CDS.1358 or g.239977.CDS.981 or (g.239977.CDS.17 or g.239977.CDS.1758 or g.239977.CDS.592) or g.239977.CDS.837.
- L-alanylglycine [extracellular space] + ATP [cytosol] + H2O [cytosol] => ADP [cytosol] + L-alanylglycine [cytosol] + H+ [cytosol] + phosphate [cytosol]. L-alanylglycine transport via ABC system, encoded by g.239977.CDS.1358 or g.239977.CDS.981 or (g.239977.CDS.17 or g.239977.CDS.1758 or g.239977.CDS.592) or g.239977.CDS.837.
- L-alanyl-L-histidine [extracellular space] + ATP [cytosol] + H2O [cytosol] => ADP [cytosol] + L-alanyl-L-histidine [cytosol] + H+ [cytosol] + phosphate [cytosol]. L-alanyl-L-histidine transport via ABC system, encoded by g.239977.CDS.1358 or g.239977.CDS.981 or (g.239977.CDS.592 or g.239977.CDS.1758 or g.239977.CDS.17) or g.239977.CDS.837.
- L-alanyl-L-leucine [extracellular space] + ATP [cytosol] + H2O [cytosol] => ADP [cytosol] + L-alanyl-L-leucine [cytosol] + H+ [cytosol] + phosphate [cytosol]. L-alanyl-L-leucine transport via ABC system, encoded by g.239977.CDS.1358 or g.239977.CDS.981 or (g.239977.CDS.1758 or g.239977.CDS.17 or g.239977.CDS.592) or g.239977.CDS.837.
- L-alanyl-L-threonine [extracellular space] + ATP [cytosol] + H2O [cytosol] => ADP [cytosol] + L-alanyl-L-threonine [cytosol] + H+ [cytosol] + phosphate [cytosol]. L-alanyl-L-threonine transport via ABC system, encoded by g.239977.CDS.1358 or g.239977.CDS.981 or (g.239977.CDS.592 or g.239977.CDS.17 or g.239977.CDS.1758) or g.239977.CDS.837.
- L-alanine [extracellular space] + H+ [extracellular space] <=> L-alanine [cytosol] + H+ [cytosol]. L-Alanine Reversible Transport via Proton Symport, no gene assigned.
- Allantoin [extracellular space] + H+ [extracellular space] <=> Allantoin [cytosol] + H+ [cytosol]. Allatoin transport in via proton symport, encoded by g.239977.CDS.204.
- Arbutin [extracellular space] + Phosphoenolpyruvate [cytosol] => Arbutin 6-phosphate [cytosol] + Pyruvate [cytosol]. arbutin transport via PEP:Pyr PTS, encoded by g.239977.CDS.1419 and g.239977.CDS.1419 and g.239977.CDS.1236 and g.239977.CDS.1419 and unknown gene.
- L-arabinose [extracellular space] + ATP [cytosol] + H2O [cytosol] => ADP [cytosol] + L-arabinose [cytosol] + H+ [cytosol] + phosphate [cytosol]. L-arabinose transport via ABC system (EC 3.6.3.17), encoded by (g.239977.CDS.611 or g.239977.CDS.802 or g.239977.CDS.347 or g.239977.CDS.1377) and (g.239977.CDS.318 or g.239977.CDS.384 or g.239977.CDS.139 or g.239977.CDS.291 or g.239977.CDS.954) and (g.239977.CDS.528 or g.239977.CDS.253).
- L-arginine [extracellular space] + H+ [extracellular space] <=> L-arginine [cytosol] + H+ [cytosol]. L-arganine reversible transport via proton symport, no gene assigned.
- L-asparagine [extracellular space] + H+ [extracellular space] <=> L-asparagine [cytosol] + H+ [cytosol]. L-asparagine reversible transport via proton symport, no gene assigned.
- L-aspartate [extracellular space] + H+ [extracellular space] <=> L-aspartate [cytosol] + H+ [cytosol]. L-aspartate reversible transport via proton symport, no gene assigned.
- Cholate [extracellular space] + H+ [extracellular space] <=> Cholate [cytosol] + H+ [cytosol]. Bile acid transport, cholate, no gene assigned.
- chenodeoxycholate [extracellular space] + H+ [extracellular space] <=> chenodeoxycholate [cytosol] + H+ [cytosol]. Bile acid transport, chenodeoxycholate, no gene assigned.
- 3alpha,12alpha-Dihydroxy-7-oxo-5beta-cholanate [extracellular space] + H+ [extracellular space] <=> 3alpha,12alpha-Dihydroxy-7-oxo-5beta-cholanate [cytosol] + H+ [cytosol]. Bile acid transport, 7-Dehydrocholate, no gene assigned.
- Biotin [extracellular space] <=> Biotin [cytosol]. Biotin uptake via permease (reversible), no gene assigned.
- ATP [cytosol] + Biotin [extracellular space] + H2O [cytosol] => ADP [cytosol] + Biotin [cytosol] + H+ [cytosol] + phosphate [cytosol]. Biotin transport via ABC system, encoded by g.239977.CDS.1928.
- calcium(2+) [extracellular space] + H+ [cytosol] => calcium(2+) [cytosol] + H+ [extracellular space]. Calcium transport via proton antiport, irreversible, no gene assigned.
- ATP [cytosol] + Cadmium [cytosol] + H2O [cytosol] => ADP [cytosol] + Cadmium [extracellular space] + H+ [cytosol] + phosphate [cytosol]. cadmium transport out via ABC system (EC 3.6.3.3, 3.6.3.46), encoded by g.239977.CDS.1173 or g.239977.CDS.1561 or g.239977.CDS.186.
- Cadmium [cytosol] + H+ [extracellular space] + potassium [extracellular space] <=> Cadmium [extracellular space] + H+ [cytosol] + potassium [cytosol]. cadmium transport out via antiport, reversible, encoded by g.239977.CDS.666.
- potassium [extracellular space] <=> potassium [cytosol]. potassium transport via uniport reversible (facilitated diffusion), no gene assigned.
- H+ [extracellular space] + potassium [cytosol] => H+ [cytosol] + potassium [extracellular space]. potassium proton antiporter irreversible, encoded by g.239977.CDS.338 or g.239977.CDS.179.
- H+ [extracellular space] + potassium [extracellular space] + Zinc [cytosol] <=> H+ [cytosol] + potassium [cytosol] + Zinc [extracellular space]. Zinc transport out via antiport, encoded by g.239977.CDS.666.
- ATP [cytosol] + H2O [cytosol] + Zinc [extracellular space] => ADP [cytosol] + H+ [cytosol] + phosphate [cytosol] + Zinc [cytosol]. zinc transport via ABC system (EC 3.6.3.5), encoded by g.239977.CDS.1324 and (g.239977.CDS.1664 or g.239977.CDS.1654) and g.239977.CDS.1290.
- ATP [cytosol] + cellobiose [extracellular space] + H2O [cytosol] => ADP [cytosol] + cellobiose [cytosol] + H+ [cytosol] + phosphate [cytosol]. Cellobiose transport via ATP transporter, no gene assigned.
- ATP [cytosol] + L-cysteinylglycine [extracellular space] + H2O [cytosol] => ADP [cytosol] + L-cysteinylglycine [cytosol] + H+ [cytosol] + phosphate [cytosol]. L-cysteinylglycine transport via ABC system, encoded by g.239977.CDS.1358 or g.239977.CDS.981 or (g.239977.CDS.1758 or g.239977.CDS.17 or g.239977.CDS.592) or g.239977.CDS.837.
- CO2 [extracellular space] <=> CO2 [cytosol]. CO2 Transporter via Diffusion, no gene assigned.
- Co2+ [cytosol] <=> Co2+ [extracellular space]. cobalt transport in/out via permease (no H+), encoded by g.239977.CDS.683.
- cytosine [extracellular space] + H+ [extracellular space] => cytosine [cytosol] + H+ [cytosol]. cytosine transport in via proton symport, encoded by g.239977.CDS.204.
- L-cysteine [extracellular space] + H+ [extracellular space] <=> L-cysteine [cytosol] + H+ [cytosol]. L-cysteine reversible transport via proton symport, no gene assigned.
- deoxycholic acid [cytosol] + H+ [cytosol] <=> deoxycholic acid [extracellular space] + H+ [extracellular space]. Deoxycholate exporter, no gene assigned.
- ATP [cytosol] + Dextrin [extracellular space] + H2O [cytosol] => ADP [cytosol] + Dextrin [cytosol] + H+ [cytosol] + phosphate [cytosol]. Dextrin uptake via ABC transporter, no gene assigned.
- Dopamine [cytosol] + H+ [cytosol] => Dopamine [extracellular space] + H+ [extracellular space]. Dopamine transport out via proton symport, no gene assigned.
- Ethanol [extracellular space] + H+ [extracellular space] <=> Ethanol [cytosol] + H+ [cytosol]. ethanol reversible transport via proton symport, no gene assigned.
- ATP [cytosol] + Fe2+ [extracellular space] + H2O [cytosol] => ADP [cytosol] + Fe2+ [cytosol] + H+ [cytosol] + phosphate [cytosol]. iron (II) transport via ABC system, encoded by g.239977.CDS.1790.
- ATP [cytosol] + Fe3+ [extracellular space] + H2O [cytosol] => ADP [cytosol] + Fe3+ [cytosol] + H+ [cytosol] + phosphate [cytosol]. iron (III) transport via ABC system (EC 3.6.3.30), no gene assigned.
- Folate [cytosol] => Folate [extracellular space]. Folate secretion, no gene assigned.
- Formate [extracellular space] <=> Formate [cytosol]. formate transport via diffusion, no gene assigned.
- D-Fructose [extracellular space] + Phosphoenolpyruvate [cytosol] => D-Fructose 1-phosphate [cytosol] + Pyruvate [cytosol]. D-fructose transport via PEP:Pyr PTS, encoded by unknown genes and g.239977.CDS.1236.
- Fumarate [extracellular space] + H+ [extracellular space] => Fumarate [cytosol] + H+ [cytosol]. fumarate irreversible transport via symport, no gene assigned.
- galactitol [extracellular space] + Phosphoenolpyruvate [cytosol] => Galactitol 1-phosphate [cytosol] + Pyruvate [cytosol]. Galactitol transport via PEP:Pyr PTS, encoded by unknown genes and g.239977.CDS.1236 and unknown genes.
- ATP [cytosol] + D-Galactose [extracellular space] + H2O [cytosol] => ADP [cytosol] + D-Galactose [cytosol] + H+ [cytosol] + phosphate [cytosol]. D-galactose transport via ABC system (EC 3.6.3.17), no gene assigned.
- D-Glucosamine [extracellular space] + Phosphoenolpyruvate [cytosol] => D-Glucosamine 6-phosphate [cytosol] + Pyruvate [cytosol]. D-glucosamine transport via PEP:Pyr PTS, encoded by unknown gene and g.239977.CDS.1236.
- ATP [cytosol] + D-glucose [extracellular space] + H2O [cytosol] => ADP [cytosol] + D-glucose [cytosol] + H+ [cytosol] + phosphate [cytosol]. D-glucose transport via ABC system (EC 3.6.3.17), encoded by (g.239977.CDS.611 or g.239977.CDS.1377 or g.239977.CDS.347 or g.239977.CDS.802) and (g.239977.CDS.139 or g.239977.CDS.954 or g.239977.CDS.291 or g.239977.CDS.318 or g.239977.CDS.384) and (g.239977.CDS.253 or g.239977.CDS.528).
- D-glucose [extracellular space] + Phosphoenolpyruvate [cytosol] => D-Glucose 6-phosphate [cytosol] + Pyruvate [cytosol]. D-glucose transport via PEP:Pyr PTS, encoded by g.239977.CDS.1236 and unknown genes.
- L-glutamate [extracellular space] + H+ [extracellular space] <=> L-glutamate [cytosol] + H+ [cytosol]. L-glutamate transport via proton symport, reversible, no gene assigned.
- 4-Aminobutanoate [cytosol] + L-glutamate [extracellular space] <=> 4-Aminobutanoate [extracellular space] + L-glutamate [cytosol]. 4-aminobutyrate/glutamate antiport, encoded by g.239977.CDS.739.
- 4-Aminobutanoate [extracellular space] + H+ [extracellular space] => 4-Aminobutanoate [cytosol] + H+ [cytosol]. 4-aminobutyrate reversible transport in via proton symport, irreversible, no gene assigned.
- ATP [cytosol] + Glycyl-L-asparagine [extracellular space] + H2O [cytosol] => ADP [cytosol] + Glycyl-L-asparagine [cytosol] + H+ [cytosol] + phosphate [cytosol]. Glycyl-L-asparagine transport via ABC system, encoded by g.239977.CDS.1358 or g.239977.CDS.981 or (g.239977.CDS.592 or g.239977.CDS.17 or g.239977.CDS.1758) or g.239977.CDS.837.
- ATP [cytosol] + Glycyl-L-aspartate [extracellular space] + H2O [cytosol] => ADP [cytosol] + Glycyl-L-aspartate [cytosol] + H+ [cytosol] + phosphate [cytosol]. Glycyl-L-aspartate transport via ABC system, encoded by g.239977.CDS.1358 or g.239977.CDS.981 or (g.239977.CDS.17 or g.239977.CDS.1758 or g.239977.CDS.592) or g.239977.CDS.837.
- ATP [cytosol] + Gly-Cys [extracellular space] + H2O [cytosol] => ADP [cytosol] + Gly-Cys [cytosol] + H+ [cytosol] + phosphate [cytosol]. Gly-Cys ABC transporter, encoded by g.239977.CDS.1358 or g.239977.CDS.981 or (g.239977.CDS.1758 or g.239977.CDS.17 or g.239977.CDS.592) or g.239977.CDS.837.
- Glycerol [cytosol] <=> Glycerol [extracellular space]. Glycerol Transport via Channel, encoded by g.239977.CDS.1604.
- ATP [cytosol] + Glycyl-L-glutamine [extracellular space] + H2O [cytosol] => ADP [cytosol] + Glycyl-L-glutamine [cytosol] + H+ [cytosol] + phosphate [cytosol]. Glycyl-L-glutamine transport via ABC system, encoded by g.239977.CDS.1358 or g.239977.CDS.981 or (g.239977.CDS.17 or g.239977.CDS.1758 or g.239977.CDS.592) or g.239977.CDS.837.
- ATP [cytosol] + Glycyl-L-glutamate [extracellular space] + H2O [cytosol] => ADP [cytosol] + Glycyl-L-glutamate [cytosol] + H+ [cytosol] + phosphate [cytosol]. Glycyl-L-glutamate transport via ABC system, encoded by g.239977.CDS.1358 or g.239977.CDS.981 or (g.239977.CDS.17 or g.239977.CDS.1758 or g.239977.CDS.592) or g.239977.CDS.837.
- Glycylleucine [extracellular space] + H+ [extracellular space] => Glycylleucine [cytosol] + H+ [cytosol]. Transport of Glycylleucine by the Apical Pept1 Amino Acid Transporters, encoded by g.239977.CDS.1358 or g.239977.CDS.981 or (g.239977.CDS.592 or g.239977.CDS.1758 or g.239977.CDS.17) or g.239977.CDS.837.
- ATP [cytosol] + Glycyl-L-methionine [extracellular space] + H2O [cytosol] => ADP [cytosol] + Glycyl-L-methionine [cytosol] + H+ [cytosol] + phosphate [cytosol]. Glycyl-L-methionine transport via ABC system, encoded by g.239977.CDS.1358 or g.239977.CDS.981 or (g.239977.CDS.17 or g.239977.CDS.1758 or g.239977.CDS.592) or g.239977.CDS.837.
- ATP [cytosol] + Glycylphenylalanine [extracellular space] + H2O [cytosol] => ADP [cytosol] + Glycylphenylalanine [cytosol] + H+ [cytosol] + phosphate [cytosol]. Glycyl-L-phenylalanine transport via ABC system, encoded by g.239977.CDS.1358 or g.239977.CDS.981 or (g.239977.CDS.17 or g.239977.CDS.1758 or g.239977.CDS.592) or g.239977.CDS.837.
- ATP [cytosol] + Glycylproline [extracellular space] + H2O [cytosol] => ADP [cytosol] + Glycylproline [cytosol] + H+ [cytosol] + phosphate [cytosol]. Glycyl-L-proline transport via ABC system, encoded by g.239977.CDS.1358 or g.239977.CDS.981 or (g.239977.CDS.592 or g.239977.CDS.1758 or g.239977.CDS.17) or g.239977.CDS.837.
- ATP [cytosol] + Glycyl-L-tyrosine [extracellular space] + H2O [cytosol] => ADP [cytosol] + Glycyl-L-tyrosine [cytosol] + H+ [cytosol] + phosphate [cytosol]. Glycyl-L-tyrosine transport via ABC system, encoded by g.239977.CDS.1358 or g.239977.CDS.981 or (g.239977.CDS.592 or g.239977.CDS.17 or g.239977.CDS.1758) or g.239977.CDS.837.
- Glycine [extracellular space] + H+ [extracellular space] <=> Glycine [cytosol] + H+ [cytosol]. Glycine Reversible Transport via Proton Symport, no gene assigned.
- H2O [extracellular space] <=> H2O [cytosol]. H2O Transport via Diffusion, no gene assigned.
- ATP [cytosol] + H2O [cytosol] + Protoheme [extracellular space] => ADP [cytosol] + H+ [cytosol] + Protoheme [cytosol] + phosphate [cytosol]. Heme transport via ABC system (EC 3.6.3.41), no gene assigned.
- ATP [cytosol] + H2O [cytosol] + Hg2+ [cytosol] => ADP [cytosol] + H+ [cytosol] + Hg2+ [extracellular space] + phosphate [cytosol]. Mercury (Hg+2) ABC transporter, encoded by g.239977.CDS.1173 or g.239977.CDS.186 or g.239977.CDS.1561.
- H+ [extracellular space] + L-histidine [extracellular space] <=> H+ [cytosol] + L-histidine [cytosol]. L-histidine reversible transport via proton symport, no gene assigned.
- ATP [cytosol] + H2O [cytosol] + L-isoleucine [extracellular space] => ADP [cytosol] + H+ [cytosol] + L-isoleucine [cytosol] + phosphate [cytosol]. L-isoleucine transport via ABC system, encoded by (g.239977.CDS.1062 or g.239977.CDS.1727) or (g.239977.CDS.1082 or g.239977.CDS.1407) or (g.239977.CDS.1623 or g.239977.CDS.1161) or (g.239977.CDS.1494 or g.239977.CDS.1418) or (g.239977.CDS.1220 or g.239977.CDS.1662).
- H+ [extracellular space] + L-isoleucine [extracellular space] <=> H+ [cytosol] + L-isoleucine [cytosol]. L-isoleucine reversible transport via proton symport, encoded by g.239977.CDS.1842.
- lithocholate [cytosol] + H+ [cytosol] <=> lithocholate [extracellular space] + H+ [extracellular space]. Lithocholate exporter, no gene assigned.
- ATP [cytosol] + H2O [cytosol] + Lactose [extracellular space] => ADP [cytosol] + H+ [cytosol] + Lactose [cytosol] + phosphate [cytosol]. lactose transport via ABC system (import), no gene assigned.
- ATP [cytosol] + H2O [cytosol] + L-leucine [extracellular space] => ADP [cytosol] + H+ [cytosol] + L-leucine [cytosol] + phosphate [cytosol]. L-leucine transport via ABC system, encoded by (g.239977.CDS.1062 or g.239977.CDS.1727) or (g.239977.CDS.1407 or g.239977.CDS.1082) or (g.239977.CDS.1161 or g.239977.CDS.1623) or (g.239977.CDS.1494 or g.239977.CDS.1418) or (g.239977.CDS.1220 or g.239977.CDS.1662).
- H+ [extracellular space] + L-leucine [extracellular space] <=> H+ [cytosol] + L-leucine [cytosol]. L-leucine reversible transport via proton symport, encoded by g.239977.CDS.1842.
- ATP [cytosol] + H2O [cytosol] + L-lysine [extracellular space] => ADP [cytosol] + H+ [cytosol] + L-lysine [cytosol] + phosphate [cytosol]. L-lysine transport via ABC system (EC 3.6.3.21), encoded by g.239977.CDS.1611.
- H+ [extracellular space] + L-lactate [extracellular space] <=> H+ [cytosol] + L-lactate [cytosol]. L-Lactate Reversible Transport via Proton Symport, no gene assigned.
- ATP [cytosol] + H2O [cytosol] + Maltohexaose [extracellular space] => ADP [cytosol] + H+ [cytosol] + Maltohexaose [cytosol] + phosphate [cytosol]. maltohexaose transport via ABC system, encoded by g.239977.CDS.218 or (g.239977.CDS.1571 or g.239977.CDS.344) or g.239977.CDS.163 or (g.239977.CDS.1052 or g.239977.CDS.397).
- ATP [cytosol] + H2O [cytosol] + maltotriose [extracellular space] => ADP [cytosol] + H+ [cytosol] + maltotriose [cytosol] + phosphate [cytosol]. Maltotriose transport via ABC system (EC 3.6.3), encoded by g.239977.CDS.163 and (g.239977.CDS.1052 or g.239977.CDS.397) and (g.239977.CDS.344 or g.239977.CDS.1571) and g.239977.CDS.218.
- ATP [cytosol] + H2O [cytosol] + Maltose [extracellular space] => ADP [cytosol] + H+ [cytosol] + Maltose [cytosol] + phosphate [cytosol]. maltose transport via ABC system (EC 3.6.3.19), encoded by g.239977.CDS.163 or ((g.239977.CDS.802 or g.239977.CDS.347 or g.239977.CDS.1377 or g.239977.CDS.611) and (g.239977.CDS.139 or g.239977.CDS.291 or g.239977.CDS.954 or g.239977.CDS.318 or g.239977.CDS.384) and (g.239977.CDS.253 or g.239977.CDS.528)) or ((g.239977.CDS.1052 or g.239977.CDS.397) and g.239977.CDS.218 and (g.239977.CDS.1571 or g.239977.CDS.344)).
- Maltose [extracellular space] + Phosphoenolpyruvate [cytosol] => Maltose 6-phosphate [cytosol] + Pyruvate [cytosol]. maltose transport via PEP:Pyr PTS, encoded by unknown genes and g.239977.CDS.1236.
- ATP [cytosol] + H2O [cytosol] + mannotriose (beta-1,4) [extracellular space] => ADP [cytosol] + H+ [cytosol] + mannotriose (beta-1,4) [cytosol] + phosphate [cytosol]. mannotriose transport via ABC transporter, no gene assigned.
- D-Mannose [extracellular space] + Phosphoenolpyruvate [cytosol] => D-Mannose 6-phosphate [cytosol] + Pyruvate [cytosol]. D-mannose transport via PEP:Pyr PTS, encoded by unknown genes and g.239977.CDS.1236 and unknown gene.
- ATP [cytosol] + H2O [cytosol] + Melibiose [extracellular space] => ADP [cytosol] + H+ [cytosol] + Melibiose [cytosol] + phosphate [cytosol]. melibiose transport via ABC system (import), no gene assigned.
- ATP [cytosol] + H2O [cytosol] + L-methionyl-L-alanine [extracellular space] => ADP [cytosol] + H+ [cytosol] + L-methionyl-L-alanine [cytosol] + phosphate [cytosol]. L-methionyl-L-alanine transport via ABC system, encoded by g.239977.CDS.1358 or g.239977.CDS.981 or (g.239977.CDS.592 or g.239977.CDS.1758 or g.239977.CDS.17) or g.239977.CDS.837.
- ATP [cytosol] + H2O [cytosol] + D-Methionine [extracellular space] => ADP [cytosol] + H+ [cytosol] + D-Methionine [cytosol] + phosphate [cytosol]. D-methionine transport via ABC system, encoded by (g.239977.CDS.1811 or g.239977.CDS.19) and (g.239977.CDS.176 or g.239977.CDS.1903) and unknown gene.
- ATP [cytosol] + H2O [cytosol] + L-Methionine Sulfoxide [extracellular space] => ADP [cytosol] + H+ [cytosol] + L-Methionine Sulfoxide [cytosol] + phosphate [cytosol]. L-methionine S-oxide transport via ABC system, encoded by (g.239977.CDS.1903 or g.239977.CDS.176) and (g.239977.CDS.19 or g.239977.CDS.1811) and unknown gene.
- ATP [cytosol] + H2O [cytosol] + L-methionine-R-sulfoxide [extracellular space] => ADP [cytosol] + H+ [cytosol] + L-methionine-R-sulfoxide [cytosol] + phosphate [cytosol]. L-methionine R-oxide transport via ABC system, encoded by unknown gene and (g.239977.CDS.1903 or g.239977.CDS.176) and (g.239977.CDS.19 or g.239977.CDS.1811).
- ATP [cytosol] + H2O [cytosol] + L-methionine [extracellular space] => ADP [cytosol] + H+ [cytosol] + L-methionine [cytosol] + phosphate [cytosol]. L-methionine transport via ABC system, encoded by unknown gene and (g.239977.CDS.176 or g.239977.CDS.1903) and (g.239977.CDS.1811 or g.239977.CDS.19).
- Menaquinone 7 [extracellular space] => Menaquinone 7 [cytosol]. Menaquinone secretion (menaquinone 7), no gene assigned.
- methylammonium [cytosol] <=> methylammonium [extracellular space]. Facilitated Diffusion via Aquaporin into Extracellular Space, no gene assigned.
- D-Mannitol [extracellular space] + Phosphoenolpyruvate [cytosol] => D-Mannitol 1-phosphate [cytosol] + Pyruvate [cytosol]. mannitol transport via PEP:Pyr PTS, encoded by unknown gene and g.239977.CDS.1236 and unknown genes.
- H+ [extracellular space] + Mn2+ [extracellular space] => H+ [cytosol] + Mn2+ [cytosol]. manganese transport in via proton symport, encoded by g.239977.CDS.1665.
- 5-Methyltetrahydrofolate [cytosol] => 5-Methyltetrahydrofolate [extracellular space]. Transport of Thf, Extracellular, no gene assigned.
- H+ [cytosol] + Nicotinate [cytosol] <=> H+ [extracellular space] + Nicotinate [extracellular space]. Nicotinic acid transport by proton symport reversible, no gene assigned.
- H+ [extracellular space] + Sodium [cytosol] <=> H+ [cytosol] + Sodium [extracellular space]. Sodium Proton Antiporter (H:Na Is 1:1), encoded by g.239977.CDS.1745 or g.239977.CDS.74 or (g.239977.CDS.74 and unknown gene).
- Ammonium [extracellular space] <=> Ammonium [cytosol]. Transport of Ammonium ion (EC 3.2.1.18), no gene assigned.
- O2 [extracellular space] <=> O2 [cytosol]. O2 Transport (Diffusion), no gene assigned.
- H+ [extracellular space] + octadecanoate (n-C18:0) [extracellular space] => H+ [cytosol] + octadecanoate (n-C18:0) [cytosol]. Octadecanoate transport via proton symport, no gene assigned.
- ATP [cytosol] + H2O [cytosol] + Ornithine [extracellular space] => ADP [cytosol] + H+ [cytosol] + Ornithine [cytosol] + phosphate [cytosol]. ornithine transport via ABC system (EC 3.6.3.21), encoded by g.239977.CDS.1611.
- ATP [cytosol] + H2O [cytosol] + Lead [cytosol] => ADP [cytosol] + H+ [cytosol] + Lead [extracellular space] + phosphate [cytosol]. Lead (Pb+2) ABC transporter, encoded by g.239977.CDS.1173 or g.239977.CDS.186 or g.239977.CDS.1561.
- H+ [extracellular space] + L-phenylalanine [extracellular space] <=> H+ [cytosol] + L-phenylalanine [cytosol]. L-phenylalanine reversible transport via proton symport, encoded by g.239977.CDS.1213 and unknown gene.
- ATP [cytosol] + H2O [cytosol] + phosphate [extracellular space] => ADP [cytosol] + H+ [cytosol] + 2 phosphate [cytosol]. phosphate transport via ABC system (EC 3.6.3.27), encoded by g.239977.CDS.1775 and g.239977.CDS.1491 and g.239977.CDS.1862 and g.239977.CDS.1753.
- ATP [cytosol] + H2O [cytosol] + (R)-Pantothenate [extracellular space] => ADP [cytosol] + H+ [cytosol] + phosphate [cytosol] + (R)-Pantothenate [cytosol]. Pantothenate transport via ECF transporter, no gene assigned.
- Sodium [extracellular space] + L-proline [extracellular space] <=> Sodium [cytosol] + L-proline [cytosol]. proline transporter, encoded by g.239977.CDS.1474.
- ATP [cytosol] + H2O [cytosol] + Pyridoxamine [extracellular space] => ADP [cytosol] + H+ [cytosol] + phosphate [cytosol] + Pyridoxamine [cytosol]. Pyridoxamine transport via ECF transporter, no gene assigned.
- Pyridoxamine [extracellular space] <=> Pyridoxamine [cytosol]. Transport of Pyridoxamine via Diffusion, no gene assigned.
- ATP [cytosol] + H2O [cytosol] + Pyridoxine [extracellular space] => ADP [cytosol] + H+ [cytosol] + phosphate [cytosol] + Pyridoxine [cytosol]. Pyridoxine transport via ECF transporter, no gene assigned.
- Pyridoxine [extracellular space] <=> Pyridoxine [cytosol]. Transport of Pyridoxine via Diffusion, no gene assigned.
- ATP [cytosol] + H2O [cytosol] + Pyridoxal [extracellular space] => ADP [cytosol] + H+ [cytosol] + phosphate [cytosol] + Pyridoxal [cytosol]. Pyridoxal transport via ECF transporter, no gene assigned.
- Pyridoxal [extracellular space] <=> Pyridoxal [cytosol]. Transport of Pyridoxal, no gene assigned.
- ATP [cytosol] + H2O [cytosol] + Raffinose [extracellular space] => ADP [cytosol] + H+ [cytosol] + phosphate [cytosol] + Raffinose [cytosol]. raffinose transport via ABC system (import), no gene assigned.
- H+ [extracellular space] + Riboflavin [extracellular space] <=> H+ [cytosol] + Riboflavin [cytosol]. riboflavin transport in via proton symport reversible, encoded by g.239977.CDS.185.
- ATP [cytosol] + H2O [cytosol] + D-ribose [extracellular space] => ADP [cytosol] + H+ [cytosol] + phosphate [cytosol] + D-ribose [cytosol]. D-ribose transport via ABC system (EC 3.6.3.17), no gene assigned.
- Phosphoenolpyruvate [cytosol] + Salicin [extracellular space] => Pyruvate [cytosol] + Salicin 6-phosphate [cytosol]. salicin transport via PEP:Pyr PTS, encoded by g.239977.CDS.1236 and g.239977.CDS.1419 and unknown gene and g.239977.CDS.1419 and g.239977.CDS.1419.
- Phosphoenolpyruvate [cytosol] + D-glucitol [extracellular space] => Pyruvate [cytosol] + D-Sorbitol 6-phosphate [cytosol]. D sorbitol transport via PEPPyr PTS, encoded by unknown genes and g.239977.CDS.1236.
- H+ [extracellular space] + L-serine [extracellular space] <=> H+ [cytosol] + L-serine [cytosol]. L-serine reversible transport via proton symport, no gene assigned.
- ATP [cytosol] + H2O [cytosol] + Siroheme [extracellular space] => ADP [cytosol] + H+ [cytosol] + phosphate [cytosol] + Siroheme [cytosol]. Siroheme transport via ABC system, no gene assigned.
- ATP [cytosol] + H2O [cytosol] + Spermidine [extracellular space] => ADP [cytosol] + H+ [cytosol] + phosphate [cytosol] + Spermidine [cytosol]. spermidine transport via ABC system (EC 3.6.3.31), no gene assigned.
- H+ [cytosol] + Serotonin [cytosol] => H+ [extracellular space] + Serotonin [extracellular space]. Dopamine transport out via proton symport, no gene assigned.
- ATP [cytosol] + H2O [cytosol] + Stachyose [extracellular space] => ADP [cytosol] + H+ [cytosol] + phosphate [cytosol] + Stachyose [cytosol]. stachyose transport via ABC system (import), no gene assigned.
- H+ [extracellular space] + Succinate [extracellular space] <=> H+ [cytosol] + Succinate [cytosol]. succinate transport via proton symport, no gene assigned.
- Phosphoenolpyruvate [cytosol] + Sucrose [extracellular space] => Pyruvate [cytosol] + Sucrose 6-phosphate [cytosol]. sucrose transport via PEP:Pyr PTS (EC 2.7.1.69), encoded by g.239977.CDS.1236 and unknown genes.
- ATP [cytosol] + H2O [cytosol] + sulfate [extracellular space] => ADP [cytosol] + H+ [cytosol] + phosphate [cytosol] + sulfate [cytosol]. sulfate transport via ABC system (EC 3.6.3.25), encoded by g.239977.CDS.1857 and unknown genes.
- 5,6,7,8-Tetrahydrofolate [cytosol] => 5,6,7,8-Tetrahydrofolate [extracellular space]. Tetrahydrofolate secretion, no gene assigned.
- ATP [cytosol] + H2O [cytosol] + Thiamin [extracellular space] => ADP [cytosol] + H+ [cytosol] + phosphate [cytosol] + Thiamin [cytosol]. thiamine transport via ABC system, encoded by (unknown gene and g.239977.CDS.1506 and unknown genes and g.239977.CDS.921 and g.239977.CDS.781).
- H+ [cytosol] + Thiamin [extracellular space] <=> H+ [extracellular space] + Thiamin [cytosol]. Thiamine Transport in via Proton Antiport, encoded by g.239977.CDS.204.
- H+ [extracellular space] + L-threonine [extracellular space] <=> H+ [cytosol] + L-threonine [cytosol]. L-threonine reversible transport via proton symport, no gene assigned.
- Phosphoenolpyruvate [cytosol] + Trehalose [extracellular space] => Pyruvate [cytosol] + alpha,alpha-Trehalose 6-phosphate [cytosol]. trehalose transport via PEP:Pyr PTS (EC 2.7.1.69), encoded by unknown gene and g.239977.CDS.1236 and unknown genes.
- H+ [extracellular space] + L-tryptophan [extracellular space] <=> H+ [cytosol] + L-tryptophan [cytosol]. L-tryptophan reversible transport via proton symport, encoded by g.239977.CDS.1213.
- H+ [cytosol] + Tryptamine [cytosol] => H+ [extracellular space] + Tryptamine [extracellular space]. Tryptamine transport out via proton symport, no gene assigned.
- ATP [cytosol] + H2O [cytosol] + thiosulfate(2-) [extracellular space] => ADP [cytosol] + H+ [cytosol] + phosphate [cytosol] + thiosulfate(2-) [cytosol]. thiosulfate transport via ABC system (EC 3.6.3.25), encoded by g.239977.CDS.1857.
- H+ [extracellular space] + L-tyrosine [extracellular space] <=> H+ [cytosol] + L-tyrosine [cytosol]. L-tyrosine reversible transport via proton symport, encoded by g.239977.CDS.1213.
- H+ [extracellular space] + uracil [extracellular space] => H+ [cytosol] + uracil [cytosol]. uracil transport in via proton symport, encoded by g.239977.CDS.204.
- ATP [cytosol] + H2O [cytosol] + L-valine [extracellular space] => ADP [cytosol] + H+ [cytosol] + phosphate [cytosol] + L-valine [cytosol]. L-valine transport via ABC system, encoded by (g.239977.CDS.1727 or g.239977.CDS.1062) or (g.239977.CDS.1407 or g.239977.CDS.1082) or (g.239977.CDS.1623 or g.239977.CDS.1161) or (g.239977.CDS.1494 or g.239977.CDS.1418) or (g.239977.CDS.1662 or g.239977.CDS.1220).
- H+ [extracellular space] + L-valine [extracellular space] <=> H+ [cytosol] + L-valine [cytosol]. L-valine reversible transport via proton symport, encoded by g.239977.CDS.1842.
- H+ [extracellular space] + Xanthine [extracellular space] <=> H+ [cytosol] + Xanthine [cytosol]. xanthine transport in via proton symport, encoded by g.239977.CDS.515.
- ATP [cytosol] + H2O [cytosol] + aldehydo-D-xylose [extracellular space] => ADP [cytosol] + H+ [cytosol] + phosphate [cytosol] + aldehydo-D-xylose [cytosol]. D-xylose transport via ABC system, no gene assigned.
- aldehydo-D-xylose [extracellular space] <=> aldehydo-D-xylose [cytosol]. D-Xylose Reversible Transport, encoded by g.239977.CDS.585 and unknown gene.
- Chloride [extracellular space] <=> Chloride [cytosol]. Major Facilitator(MFS) TCDB:2.A.1.14.6, encoded by g.239977.CDS.1439 or g.239977.CDS.797.
- ATP [cytosol] + Cu2+ [extracellular space] + H2O [cytosol] => ADP [cytosol] + Cu2+ [cytosol] + H+ [cytosol] + phosphate [cytosol]. Copper transport via ABC system (EC 3.6.3.4), encoded by g.239977.CDS.186 or g.239977.CDS.1561 or g.239977.CDS.1173.
- ATP [cytosol] + Cu2+ [cytosol] + H2O [cytosol] => ADP [cytosol] + Cu2+ [extracellular space] + H+ [cytosol] + phosphate [cytosol]. Copper export via ATPase (EC 3.6.3, 3.6.3.4), encoded by g.239977.CDS.1173 or g.239977.CDS.1561 or g.239977.CDS.186.
- ATP [cytosol] + H2O [cytosol] + magnesium [extracellular space] => ADP [cytosol] + H+ [cytosol] + magnesium [cytosol] + phosphate [cytosol]. magnesium transport via ABC system (EC 3.6.3.2), no gene assigned.
- magnesium [cytosol] <=> magnesium [extracellular space]. magnesium transport in/out via permease (no H+), encoded by g.239977.CDS.683.